pyrimidine deoxyribonucleosides degradation in an organism or community that the file does not name
Subsystem of 2_Group2_ENRICHMENT (AuReMe/MeneVal), a genome-scale metabolic model of an organism or community that the file does not name. It holds 3 reactions and 5 genes.
The model file names no subsystems; reactions are grouped by the subsystem or pathway that their identifiers have in BiGG, VMH, KEGG or MetaCyc, so a group may be only a fragment of its pathway.

1. Cytidine deaminase (CYTIDEAM-RXN)
   2'-deoxycytidine + H+ + H2O => ammonium + 2'-deoxyuridine  (cytosol)
   Genes: (c2675) or (c3082)

2. Uridine phosphorylase (URA-PHOSPH-RXN)
   2'-deoxyuridine + phosphate <=> 2-deoxy-α-D-ribose 1-phosphate + uracil  (cytosol)
   Genes: (c4773) or (c2788)

3. Thymidine phosphorylase (THYM-PHOSPH-RXN)
   thymidine + phosphate <=> thymine + 2-deoxy-α-D-ribose 1-phosphate  (cytosol)
   Genes: c5466

Genes: c2675, c3082, c5466, c4773, c2788